KBase model GCF_000093165.1: genome-scale metabolic model of Blattabacterium sp. (Periplaneta americana) str. BPLAN

The model has 660 reactions, 689 metabolites and 303 genes. Metabolites by compartment: cytosol 666, extracellular space 23.
The model file names no subsystems; reactions are grouped by the subsystem or pathway that their identifiers have in BiGG, VMH, KEGG or MetaCyc, so a group may be only a fragment of its pathway.

Subsystems (reactions, genes):
- Reactions with no subsystem: 163, 111
- Purine metabolism: 33, 20
- Glycerophospholipid metabolism: 32, 4
- Fatty acid biosynthesis: 28, 8
- Pyrimidine metabolism: 25, 17
- Exchange and demand reactions: 24, 0
- Phenylalanine, tyrosine and tryptophan biosynthesis: 19, 17
- Lipopolysaccharide biosynthesis: 18, 1
- Porphyrin and chlorophyll metabolism: 17, 2
- Glycine, serine and threonine metabolism: 16, 14
- Folate biosynthesis: 14, 7
- Ubiquinone and other terpenoid-quinone biosynthesis: 14, 8
- Transport: 13, 3
- Valine, leucine and isoleucine degradation: 12, 3
- Alanine, aspartate and glutamate metabolism: 12, 7
- Glycolysis / Gluconeogenesis: 11, 11
- Histidine metabolism: 10, 8
- Pantothenate and CoA biosynthesis: 10, 4
- Arginine and proline metabolism: 10, 7
- Lipopolysaccharide Biosynthesis / Recycling: 10, 0
- Vitamin B6 metabolism: 9, 6
- Riboflavin metabolism: 9, 5
- Terpenoid backbone biosynthesis: 9, 4
- Nicotinate and nicotinamide metabolism: 9, 5
- Valine, leucine and isoleucine biosynthesis: 8, 6
- One carbon pool by folate: 7, 4
- Lysine biosynthesis: 7, 4
- Citrate cycle (TCA cycle): 6, 6
- Cysteine and methionine metabolism: 5, 5
- Peptidoglycan biosynthesis: 5, 3
- Pentose phosphate pathway: 5, 6
- Thiamine metabolism: 5, 1
- Oxidative Phosphorylation: 4, 4
- Sulfur metabolism: 4, 2
- Streptomycin biosynthesis: 4, 2
- Amino sugar and nucleotide sugar metabolism: 4, 3
- Transport, Inner Membrane: 3, 2
- D-Glutamine and D-glutamate metabolism: 3, 3
- Cofactor and Prosthetic Group Biosynthesis: 3, 1
- Cysteine Metabolism: 2, 2
- Transport, Vacuolar: 2, 1
- Methane metabolism: 2, 2
- Inorganic Ion Transport and Metabolism: 2, 1
- Carbon fixation in photosynthetic organisms: 2, 3
- superpathway of chorismate metabolism: 2, 1
- Citric Acid Cycle: 2, 2
- Fructose and mannose metabolism: 2, 2
- Glutathione metabolism: 2, 1
- adenosylcobalamin biosynthesis II (aerobic): 2, 1
- aerobic respiration I (cytochrome c): 2, 3
- Lipid A-core biosynthesis (E. coli K-12): 2, 0
- beta-Alanine metabolism: 2, 0
- Fatty Acid Degradation: 2, 0
- D-Alanine metabolism: 2, 0
- (aminomethyl)phosphonate degradation: 1, 1
- Purine and Pyrimidine Biosynthesis: 1, 1
- Transport, Outer Membrane Porin: 1, 1
- glycerol degradation I: 1, 1
- superoxide radicals degradation: 1, 1
- Lysine degradation: 1, 0
- rubber biosynthesis: 1, 1
- ATP biosynthesis: 1, 5
- Pyruvate metabolism: 1, 1
- Glycerolipid metabolism: 1, 1
- Carbon fixation pathways in prokaryotes: 1, 2
- superpathway of cytosolic glycolysis (plants), pyruvate dehydrogenase and TCA cycle: 1, 3
- Channel-type facilitator: 1, 2
- Nucleotide Metabolism: 1, 1
- superpathway of histidine, purine, and pyrimidine biosynthesis: 1, 1
- Phenylalanine metabolism: 1, 2
- superpathway of purine nucleotides de novo biosynthesis II: 1, 0
- Transport, extracellular: 1, 0
- superpathway of (Kdo)2-lipid A biosynthesis: 1, 0
- L-lysine biosynthesis I: 1, 0
- Toluene degradation: 1, 0
- Fatty acid synthesis: 1, 0
- Valine, leucine, and isoleucine metabolism: 1, 0
- Glyoxylate and dicarboxylate metabolism: 1, 0
- Nitrogen metabolism: 1, 0
- Synthesis and degradation of ketone bodies: 1, 0
- Alternate Carbon Metabolism: 1, 0
- Teichoic acid biosynthesis: 1, 0
- Threonine and Lysine Metabolism: 1, 0
- Pyridoxine Metabolism: 1, 0

Biomass reaction GramNegativeBiomass auto biomass: 35.5403 H2O + 40.1102 ATP + 0.00309647 NAD + 0.00309647 NADP + 0.00309647 CoA + 0.00309647 FAD + 0.00309647 Pyridoxal phosphate + 0.00309647 S-Adenosyl-L-methionine + 0.219088 L-Glutamate + 0.00309647 Heme + 0.00309647 Mn2+ + 0.50987 Glycine + 0.00309647 Zn2+ + 0.427934 L-Alanine + 0.135407 GTP + 0.285438 L-Lysine + 0.200831 L-Aspartate + 0.00309647 GSH + 0.00309647 Sulfate + 0.246697 L-Arginine + 0.0841036 CTP + 0.219088 L-Glutamine + 0.179456 L-Serine + 0.00309647 TPP + 0.00309647 Cu2+ + 0.127801 L-Methionine + 0.0908319 UTP + 0.00309647 Ca2+ + 0.0472019 L-Tryptophan + 0.154519 L-Phenylalanine + 0.120677 L-Tyrosine + 0.0761465 L-Cysteine + 0.00309647 Tetrahydrofolate + 0.00309647 Cl- + 0.375389 L-Leucine + 0.0230109 dATP + 0.00309647 Putrescine + 0.0792636 L-Histidine + 0.184355 L-Proline + 0.200831 L-Asparagine + 0.00309647 Co2+ + 0.352233 L-Valine + 0.211073 L-Threonine + 0.00309647 Calomide + 0.00309647 10-Formyltetrahydrofolate + 0.00309647 K+ + 0.00309647 Riboflavin + 0.0090377 dGTP + 0.00309647 Mg + 0.00309647 Spermidine + 0.241799 L-Isoleucine + 0.00309647 5-Methyltetrahydrofolate + 0.0090377 dCTP + 0.0230109 TTP + 0.00309647 Siroheme + 0.0250106 Bactoprenyl diphosphate + 0.00309647 Fe2+ + 0.00309647 fe3 + 0.00309647 ACP + 0.00309647 2-Demethylmenaquinone 8 + 0.0250106 core oligosaccharide lipid A + 0.00309647 Menaquinone 8 + 0.010648 phosphatidylethanolamine dioctadecanoyl + 0.010648 Phosphatidylglycerol dioctadecanoyl + 0.00309647 Ubiquinone-8 + 0.0250106 Peptidoglycan polymer (n subunits) + 0.010648 Diisoheptadecanoylphosphatidylethanolamine + 0.010648 Dianteisoheptadecanoylphosphatidylethanolamine + 0.010648 Diisoheptadecanoylphosphatidylglycerol + 0.010648 Dianteisoheptadecanoylphosphatidylglycerol + 0.010648 Stearoylcardiolipin (B. subtilis) + 0.010648 Isoheptadecanoylcardiolipin (B. subtilis) + 0.010648 Anteisoheptadecanoylcardiolipin (B. subtilis) + Protein biosynthesis + DNA replication + RNA transcription => 40 ADP + 39.9969 Phosphate + 0.484615 PPi + 40 H+ + 0.00309647 Dimethylbenzimidazole + 0.00309647 Cobinamide + Biomass + 0.00309647 apo-ACP + 0.0250106 Peptidoglycan polymer (n-1 subunits)